Organism: Mus musculus
Category: Metabolic
Propagated by homology from PW036407

Summary:
A triglyceride (TG, triacylglycerol, TAG, or triacylglyceride) is an ester derived from glycerol and three fatty acids. Triglycerides are the main constituents of body fat in humans and other animals, as well as vegetable fat. They are also present in the blood to enable the bidirectional transference of adipose fat and blood glucose from the liver, and are a major component of human skin oils (Wikipedia). De novo biosynthesis of triglycerides is also known as the phosphatidic acid pathway, and it is mainly associated with the liver and adipose tissue. All membrane-localized enzymes are coloured dark green in the image. First, dihydroxyacetone phosphate (or glycerone phosphate) from glycolysis is used by the cytosolic enzyme glycerol-3-phosphate dehydrogenase [NAD(+)] to synthesize sn-glycerol 3-phosphate. Second, the mitochondrial outer membrane enzyme glycerol-3-phosphate acyltransferase esterifies an acyl-group to the sn-1 position of sn-glycerol 3-phosphate to form 1-acyl-sn-glycerol 3-phosphate (lysophosphatidic acid or LPA). The next three steps are localized to the endoplasmic reticulum membrane. The enzyme 1-acyl-sn-glycerol-3-phosphate acyltransferase converts LPA into phosphatidic acid (1,2-diacyl-sn-glycerol 3-phosphate) by esterifying an acyl-group to the sn-2 position of the glycerol backbone. Next, magnesium-dependent phosphatidate phosphatase catalyzes the conversion of phosphatidic acid into diacylglycerol. Last, the enzyme diacylglycerol O-acyltransferase synthesizes triacylglycerol from diacylglycerol and a fatty acyl-CoA.

Reactions:
1. NADH + Dihydroxyacetone phosphate + Hydrogen Ion => NAD + Glycerol 3-phosphate; catalysed by Glycerol-3-phosphate dehydrogenase [NAD(+)], cytoplasmic (Gpd1)
2. Heneicosanoyl-CoA + Glycerol 3-phosphate => Coenzyme A + LPA(21:0/0:0); catalysed by Glycerol-3-phosphate acyltransferase 1, mitochondrial (Gpam)
3. Transport: LPA(21:0/0:0) [Mitochondrial Outer Membrane] => LPA(21:0/0:0) [Endoplasmic Reticulum Membrane]
4. LPA(21:0/0:0) + Octanoyl-CoA => Coenzyme A + PA(21:0/8:0); catalysed by 1-acyl-sn-glycerol-3-phosphate acyltransferase beta (Agpat2)
5. Water + PA(21:0/8:0) => DG(21:0/8:0/0:0) + Phosphate; catalysed by Phosphatidate phosphatase LPIN1 (Lpin1)
6. DG(21:0/8:0/0:0) + Anteisopentacosanoyl-CoA => Coenzyme A + TG(21:0/8:0/a-25:0); catalysed by Diacylglycerol O-acyltransferase 1 (Dgat1)

Linked pathways:
Glycolysis via Dihydroxyacetone phosphate

Proteins:
Diacylglycerol O-acyltransferase 1 (Dgat1, Q9Z2A7); Glycerol-3-phosphate acyltransferase 1, mitochondrial (Gpam, Q61586); Phosphatidate phosphatase LPIN1 (Lpin1, Q91ZP3); 1-acyl-sn-glycerol-3-phosphate acyltransferase beta (Agpat2, Q8K3K7); Glycerol-3-phosphate dehydrogenase [NAD(+)], cytoplasmic (Gpd1, P13707)

Metabolites:
Anteisopentacosanoyl-CoA; Coenzyme A; DG(21:0/8:0/0:0); Dihydroxyacetone phosphate; Glycerol 3-phosphate; Heneicosanoyl-CoA; Hydrogen Ion; LPA(21:0/0:0); NAD; NADH; Octanoyl-CoA; PA(21:0/8:0); Phosphate; TG(21:0/8:0/a-25:0); Water

References:
PMID 8944226

Pathway: De Novo Triacylglycerol Biosynthesis TG(21:0/8:0/a-25:0) (SMP0102282, PW103322)